AGORA2 Acinetobacter baumannii AB 909 02 7: Heme synthesis
Organism: Acinetobacter baumannii AB 909 02 7
9 reactions and 8 genes.

1. Ferrochelatase, Cytosol (FCLTc)
   Fe2+ + Protoporphyrin → 2 H+ + Protoheme  (cytosol)
   Genes: B766_RS0107365

2. Heme O synthase (HEMEOS), EC 2.5.1.-
   Farnesyl diphosphate + H2O + Protoheme → Heme O + Diphosphate  (cytosol)
   Genes: B766_RS0116755

3. glutamate-1-semialdehyde aminotransferase (G1SAT), EC 5.4.3.8
   L-Glutamate 1-semialdehyde ⇌ 5-Amino-4-oxopentanoate  (cytosol)
   Genes: B766_RS0115610

4. Porphobilinogen Synthase (PPBNGS), EC 4.2.1.24
   2 5-Amino-4-oxopentanoate → 2 H2O + H+ + Porphobilinogen  (cytosol)
   Genes: B766_RS0113835

5. Hydroxymethylbilane Synthase (HMBS), EC 2.5.1.61, 4.3.1.8
   H2O + 4 Porphobilinogen → Hydroxymethylbilane + 4 Ammonium  (cytosol)
   Genes: B766_RS0107710

6. Uroporphyrinogen-Iii Synthase (UPP3S), EC 4.2.1.75
   Hydroxymethylbilane → H2O + Uroporphyrinogen III  (cytosol)
   Genes: B766_RS0107715

7. Uroporphyrinogen Decarboxylase (Uroporphyrinogen Iii) (UPPDC1), EC 4.1.1.37
   4 H+ + Uroporphyrinogen III → 4 CO2 + Coproporphyrinogen III  (cytosol)
   Genes: B766_RS0115155

8. Coproporphyrinogen Oxidase (O2 Required) (CPPPGO), EC 1.3.3.3
   Coproporphyrinogen III + 2 H+ + O2 → 2 CO2 + 2 H2O + Protoporphyrinogen IX  (cytosol)
   Genes: B766_RS0110690

9. uroporphyrinogen decarboxylase (uroporphyrinogen I) (UPPDC2b), EC 4.1.1.37
   UroporphyrinogenI + 4 H+ → 4 CO2 + Coproporphyrinogen I  (cytosol)
   Genes: B766_RS0115155

Genes: B766_RS0110690, B766_RS0107365, B766_RS0115610, B766_RS0116755, B766_RS0107710, B766_RS0113835, B766_RS0107715, B766_RS0115155